Citrate cycle (TCA cycle) in an organism or community that the file does not name
Subsystem of Mycoplasma_L_sp__MAG_02__testmultiplegenomes_RAST_fbamodel_SEED_model (TheMEMOLab/SalmonMicrobialGenomeAtlas_SMGA), a genome-scale metabolic model of an organism or community that the file does not name. It holds 5 reactions.
The model file names no subsystems; reactions are grouped by the subsystem or pathway that their identifiers have in BiGG, VMH, KEGG or MetaCyc, so a group may be only a fragment of its pathway.

reaction | equation | compartment | EC | gene rule | PMID
Succinate:CoA ligase (ADP-forming) | ADP + Succinyl-CoA + Phosphate => CoA + Succinate + ATP | cytosol_0 | 6.2.1.5 | unknown gene | -
S malate hydro lyase fumarate forming | Fumarate + H2O => L-Malate | cytosol_0 | 4.2.1.2 | unknown gene | -
(S)-malate:NAD+ oxidoreductase | L-Malate + NAD => H+ + Oxaloacetate + NADH | cytosol_0 | 1.1.1.299, 1.1.1.37 | unknown gene | -
acetyl CoA oxaloacetate C acetyltransferase thioester hydrolysing | H2O + Acetyl-CoA + Oxaloacetate => Citrate + H+ + CoA | cytosol_0 | 2.3.3.1, 2.3.3.16, 2.3.3.3 | unknown gene | -
Isocitrate:NAD+ oxidoreductase (decarboxylating) | Isocitrate + NAD => 2-Oxoglutarate + CO2 + NADH | cytosol_0 | 1.1.1.286, 1.1.1.41 | unknown gene | -